Inorganic Ion Transport and Metabolism in an organism or community that the file does not name
Subsystem of SRR9206423.asm1 (Gibbons-Lab/2021_microbiome_course_data), a genome-scale metabolic model of an organism or community that the file does not name. It holds 54 reactions and 52 genes.
The model file names no subsystems; reactions are grouped by the subsystem or pathway that their identifiers have in BiGG, VMH, KEGG or MetaCyc, so a group may be only a fragment of its pathway.

1. Calcium / sodium antiporter (1:1)
   Calcium [cytosol] + Sodium [periplasm] <-> Calcium [periplasm] + Sodium [cytosol]
   Genes: k141_25_58

2. Copper (Cu+2) ABC transporter (periplasm), EC 3.6.3.4
   ATP [cytosol] + Copper [cytosol] + H2O [cytosol] -> ADP [cytosol] + Copper [periplasm] + H+ [cytosol] + Phosphate [cytosol]
   Genes: k141_63_3 or k141_96_139

3. 23dhbsz3  Fe III import
   2-3-dihydroxybenzoylserine trimer-Fe-III [extracellular space] + H+ [periplasm] -> 2-3-dihydroxybenzoylserine trimer-Fe-III [periplasm] + H+ [cytosol]
   Genes: k141_11_41

4. 23dhbsz3 Fe III transport via ABC system periplasm
   ATP [cytosol] + 2-3-dihydroxybenzoylserine trimer-Fe-III [periplasm] + H2O [cytosol] -> ADP [cytosol] + 2-3-dihydroxybenzoylserine trimer-Fe-III [cytosol] + H+ [cytosol] + Phosphate [cytosol]
   Genes: k141_137_265 and k141_32_8

5. Fe3dhbzs3 Fe III reduction and offloading
   Flavin adenine dinucleotide reduced + 2 2-3-dihydroxybenzoylserine trimer-Fe-III -> 2 2-3-dihydroxybenzoylserine trimer + Flavin adenine dinucleotide oxidized + 2 Fe2+ + 4 H+  (cytosol)

6. 23DHBS polymer hydrolase
   2-3-dihydroxybenzoylserine trimer + H2O -> 2-3-dihydroxybenzoylserine dimer + 2,3-dihydroxybenzoylserine + H+  (cytosol)

7. 23DHBS polymer hydrolase
   2-3-dihydroxybenzoylserine dimer + H2O -> 2 2,3-dihydroxybenzoylserine + H+  (cytosol)

8. Iron (II) transport via ABC system (periplasm)
   ATP [cytosol] + Fe2+ [periplasm] + H2O [cytosol] -> ADP [cytosol] + Fe2+ [cytosol] + H+ [cytosol] + Phosphate [cytosol]
   Genes: k141_69_199 or k141_97_50

9. Iron (II) transport in via proton symport (periplasm)
   Fe2+ [periplasm] + H+ [periplasm] -> Fe2+ [cytosol] + H+ [cytosol]
   Genes: k141_87_59

10. Iron transport from ferric-dicitrate via ABC system (periplasm)
   ATP [cytosol] + Fe(III)dicitrate [periplasm] + H2O [cytosol] -> ADP [cytosol] + 2 Citrate [cytosol] + Iron (Fe3+) [cytosol] + H+ [cytosol] + Phosphate [cytosol]
   Genes: k141_32_9 or (k141_137_265 and k141_32_8) or (k141_32_8 and k141_69_32)

11. Fe-enterobactin transport via ABC system (periplasm), EC 3.6.3.34
   ATP [cytosol] + Fe-enterobactin [periplasm] + H2O [cytosol] -> ADP [cytosol] + Fe-enterobactin [cytosol] + H+ [cytosol] + Phosphate [cytosol]
   Genes: k141_137_265 and k141_32_8

12. Fe-enterobactin reduction (Fe(III)-unloading)
   Flavin adenine dinucleotide reduced + 2 Fe-enterobactin -> 2 Enterochelin + Flavin adenine dinucleotide oxidized + 2 Fe2+ + 2 H+  (cytosol)

13. Enterochelin transport (secretion periplasm)
   Enterochelin [periplasm] + H+ [periplasm] -> Enterochelin [extracellular space] + H+ [cytosol]

14. Ferroxidase, EC 1.16.3.1
   4 Fe2+ + 4 H+ + O2 -> 4 Iron (Fe3+) + 2 H2O  (periplasm)

15. Iron (III) transport via ABC system (periplasm to cytoplasm), EC 3.6.3.30
   ATP [cytosol] + Iron (Fe3+) [periplasm] + H2O [cytosol] -> ADP [cytosol] + Iron (Fe3+) [cytosol] + H+ [cytosol] + Phosphate [cytosol]
   Genes: k141_33_139 or k141_69_32 or (k141_43_30 and k141_69_32)

16. Mercury (Hg+2) ABC transporter (periplasm)
   ATP [cytosol] + H2O [cytosol] + Mercury charged 2 [cytosol] -> ADP [cytosol] + H+ [cytosol] + Mercury charged 2 [periplasm] + Phosphate [cytosol]
   Genes: k141_63_3

17. Magnesium (+2) transport in via diffusion
   Magnesium [periplasm] -> Magnesium [cytosol]
   Genes: k141_23_19 or k141_70_53

18. Magnesium (Mg+2) ABC transporter (ubtake, periplasm), EC 3.6.3.2
   ATP [cytosol] + H2O [cytosol] + Magnesium [periplasm] -> ADP [cytosol] + H+ [cytosol] + Magnesium [cytosol] + Phosphate [cytosol]
   Genes: k141_22_26 or k141_33_52 or (k141_118_38 and k141_70_53)

19. Manganese Mn2 transport via ABC system periplasm, EC 3.6.3.35
   ATP [cytosol] + H2O [cytosol] + Manganese [periplasm] -> ADP [cytosol] + H+ [cytosol] + Manganese [cytosol] + Phosphate [cytosol]
   Genes: k141_27_14 or k141_35_9 or k141_96_34 or k141_97_50

20. Sodium proton antiporter (H:NA is 2) (periplasm)
   2 H+ [periplasm] + Sodium [cytosol] -> 2 H+ [cytosol] + Sodium [periplasm]
   Genes: k141_87_52

21. Sodium transport out via proton antiport (cytoplasm to periplasm)
   H+ [periplasm] + Sodium [cytosol] -> H+ [cytosol] + Sodium [periplasm]
   Genes: k141_110_21 or k141_136_7 or k141_79_107 or k141_98_135

22. Ammonia reversible transport (periplasm)
   Ammonium [periplasm] <-> Ammonium [cytosol]
   Genes: k141_49_8 (can also be spontaneous)

23. Nitrite transport in via proton symport, reversible (periplasm)
   H+ [periplasm] + Nitrite [periplasm] -> H+ [cytosol] + Nitrite [cytosol]
   Genes: k141_138_36

24. O2 transport via diffusion (periplasm)
   O2 [periplasm] <-> O2 [cytosol]
   Genes: none (spontaneous)

25. Phosphate reversible transport via symport (periplasm)
   H+ [periplasm] + Phosphate [periplasm] -> H+ [cytosol] + Phosphate [cytosol]
   Genes: k141_15_34

26. Phosphate export via facillated diffusion (periplasm)
   Phosphate [cytosol] -> Phosphate [periplasm]
   Genes: k141_22_13

27. Phosphate transport via ABC system (uptake, periplasm), EC 3.6.3.27
   ATP [cytosol] + H2O [cytosol] + Phosphate [periplasm] -> ADP [cytosol] + H+ [cytosol] + 2 Phosphate [cytosol]
   Genes: k141_58_15 and k141_58_16 and k141_58_17

28. Salmochelin S4 Fe III transport via ABC system periplasm
   ATP [cytosol] + H2O [cytosol] + Salmochelin-S4-Fe-III [periplasm] -> ADP [cytosol] + H+ [cytosol] + Phosphate [cytosol] + Salmochelin-S4-Fe-III [cytosol]
   Genes: k141_137_265 and k141_32_8

29. Salmochelin S4 Fe III reduction Fe III unloading
   Flavin adenine dinucleotide reduced + 2 Salmochelin-S4-Fe-III -> Flavin adenine dinucleotide oxidized + 2 Fe2+ + 4 H+ + 2 Salmochelin-S4  (cytosol)

30. Salmochelin S4 transport secretion periplasm
   H+ [periplasm] + Salmochelin-S4 [periplasm] -> H+ [cytosol] + Salmochelin-S4 [extracellular space]

31. Selenite transport via diffusion, cytosol
   Selenite [extracellular space] <-> Selenite [cytosol]

32. Selenatenate transport via ABC system (periplasm)
   ATP [cytosol] + H2O [cytosol] + Selenate [periplasm] -> ADP [cytosol] + H+ [cytosol] + Phosphate [cytosol] + Selenate [cytosol]
   Genes: k141_43_30 or k141_52_113 or k141_69_32

33. SELt
   Selenate [extracellular space] <-> Selenate [cytosol]

34. Selenate transport via proton symport (periplasm)
   2 H+ [periplasm] + Selenate [periplasm] -> 2 H+ [cytosol] + Selenate [cytosol]
   Genes: k141_43_30

35. Selenite ABC transporter (periplasm)
   ATP [cytosol] + H2O [cytosol] + Selenite [periplasm] -> ADP [cytosol] + H+ [cytosol] + Phosphate [cytosol] + Selenite [cytosol]
   Genes: k141_43_30

36. Selenite transport via proton symport (periplasm)
   H+ [periplasm] + Selenite [periplasm] -> H+ [cytosol] + Selenite [cytosol]
   Genes: k141_43_30

37. Sulfate transport in via proton symport (periplasm to cytoplasm)
   H+ [periplasm] + Sulfate [periplasm] -> H+ [cytosol] + Sulfate [cytosol]
   Genes: k141_72_67

38. Sulfate transport via ABC system (periplasm), EC 3.6.3.25
   ATP [cytosol] + H2O [cytosol] + Sulfate [periplasm] -> ADP [cytosol] + H+ [cytosol] + Phosphate [cytosol] + Sulfate [cytosol]
   Genes: k141_128_7 or k141_43_30 or k141_52_113 or k141_58_16 or k141_89_2 or (k141_58_16 and k141_89_2)

39. Thiosulfate transport via ABC system (periplasm), EC 3.6.3.25
   ATP [cytosol] + H2O [cytosol] + Thiosulfate [periplasm] -> ADP [cytosol] + H+ [cytosol] + Phosphate [cytosol] + Thiosulfate [cytosol]
   Genes: k141_43_30 or k141_52_113

40. Cadmium (Cd+2) ABC transporter (periplasm), EC 3.6.3.3, 3.6.3.46
   ATP [cytosol] + Cadmium [cytosol] + H2O [cytosol] -> ADP [cytosol] + Cadmium [periplasm] + H+ [cytosol] + Phosphate [cytosol]
   Genes: k141_63_3

41. Cadmium (+2) transport in via permease (no H+)
   Cadmium [periplasm] -> Cadmium [cytosol]

42. Chloride transport out via proton antiport (2:1) (periplasm)
   2 Chloride [cytosol] + H+ [periplasm] -> 2 Chloride [periplasm] + H+ [cytosol]
   Genes: k141_15_21 or k141_52_13

43. Chloride ion transport in via diffusion (periplasm)
   Chloride [periplasm] -> Chloride [cytosol]

44. Cobalt (Co+2) ABC transporter (periplasm)
   ATP [cytosol] + Co2+ [cytosol] + H2O [cytosol] -> ADP [cytosol] + Co2+ [periplasm] + H+ [cytosol] + Phosphate [cytosol]
   Genes: k141_63_3 or k141_69_32

45. Cobalt transport in via permease (no H+)
   Co2+ [periplasm] -> Co2+ [cytosol]
   Genes: k141_23_19

46. Cobalt II transport via ABC system periplasm I
   ATP [cytosol] + Co2+ [periplasm] + H2O [cytosol] -> ADP [cytosol] + Co2+ [cytosol] + H+ [cytosol] + Phosphate [cytosol]
   Genes: k141_69_32 or k141_98_126

47. Potassium ABC transporter (periplasm), EC 3.6.3.10, 3.6.3.12
   ATP [cytosol] + H2O [cytosol] + Potassium [periplasm] -> ADP [cytosol] + H+ [cytosol] + Potassium [cytosol] + Phosphate [cytosol]
   Genes: (k141_16_1 and k141_16_2) or (k141_16_1 and k141_16_2 and k141_16_3) or (k141_16_1 and k141_16_2 and k141_16_3 and k141_16_5)

48. Potassium transport out via proton antiport (periplasm)
   H+ [periplasm] + Potassium [cytosol] -> H+ [cytosol] + Potassium [periplasm]
   Genes: k141_136_7 or k141_70_33 or k141_81_122

49. Potassium transport in via proton symport (periplasm)
   H+ [periplasm] + Potassium [periplasm] -> H+ [cytosol] + Potassium [cytosol]
   Genes: k141_118_40 or k141_118_52 or k141_138_44 or k141_15_3

50. Nickle (Ni+2) ABC transporter (periplasm), EC 3.6.3.24
   ATP [cytosol] + H2O [cytosol] + Nickel [cytosol] -> ADP [cytosol] + H+ [cytosol] + Nickel [periplasm] + Phosphate [cytosol]
   Genes: k141_63_3

51. Nickel (+2) transport in via permease (no H+)
   Nickel [periplasm] -> Nickel [cytosol]
   Genes: k141_23_19

52. Nickel transport via ABC system (uptake, periplasm), EC 3.6.3.24
   ATP [cytosol] + H2O [cytosol] + Nickel [periplasm] -> ADP [cytosol] + H+ [cytosol] + Nickel [cytosol] + Phosphate [cytosol]
   Genes: k141_133_11 or k141_137_201 or k141_33_52 or k141_69_32

53. Zinc (Zn+2) ABC transporter, efflux (periplasm), EC 3.6.3.5
   ATP [cytosol] + H2O [cytosol] + Zinc [cytosol] -> ADP [cytosol] + H+ [cytosol] + Phosphate [cytosol] + Zinc [periplasm]
   Genes: k141_63_3

54. Zinc (Zn+2) transport via ABC system (periplasm), EC 3.6.3.5
   ATP [cytosol] + H2O [cytosol] + Zinc [periplasm] -> ADP [cytosol] + H+ [cytosol] + Phosphate [cytosol] + Zinc [cytosol]
   Genes: k141_35_9 or k141_96_34 or (k141_35_9 and k141_97_50)